Biosynthesis of ansamycins in Candidatus Carsonella ruddii HC isolate Thao2000
Subsystem of Path2Models BMID000000142720, a genome-scale metabolic model of Candidatus Carsonella ruddii HC isolate Thao2000. It holds 1 reaction and 1 gene.
The model assigns no subsystems; reactions are grouped by the KEGG pathway of their KEGG reaction, so a group may be only a fragment of its pathway. Arrows are two-way because the pipeline did not curate directions.

reaction | equation | compartment | EC | gene rule | PMID
sedoheptulose-7-phosphate:D-glyceraldehyde-3-phosphate glycolaldehydetransferase | sedoheptulose 7-phosphate(2-) + 1-deoxy-1-imino-D-erythrose 4-phosphate ⇌ 3-amino-3-deoxy-D-fructose 6-phosphate + D-ribose 5-phosphate | intracellular | 2.2.1.-, 2.2.1.1 | A353_RS00060 [A353_013] | -